AGORA2 Escherichia coli P0304816 7: Pyrimidine synthesis
Organism: Escherichia coli P0304816 7
23 reactions and 17 genes.

1. Carbamoyl-Phosphate Synthase (Glutamine-Hydrolysing) (CBPS), EC 6.3.5.5
   2 ATP + L-glutamine + Water + Bicarbonate => 2 ADP + Carbamoyl phosphate + L-glutamate + 2 proton + hydrogenphosphate  (cytosol)
   Genes: 1116183.3.4908_4.peg or 1116183.3.4909_1.peg
   Rhea 18636; KEGG R00575; MetaNetX MNXR96485

2. aspartate carbamoyltransferase (ASPCT), EC 2.1.3.2
   L-aspartate + Carbamoyl phosphate => N-Carbamoyl-L-aspartate + proton + hydrogenphosphate  (cytosol)
   Genes: 1116183.3.4657_5.peg
   Rhea 20016; KEGG R01397; MetaNetX MNXR96080

3. Dihydroorotase (DHORTS), EC 3.5.2.3
   (S)-dihydroorotate + Water <=> N-Carbamoyl-L-aspartate + proton  (cytosol)
   Genes: 1116183.3.1073_6.peg
   Rhea 24299; KEGG R01993; MetaNetX MNXR97428

4. CTP Synthase (Glutamine) (CTPS2), EC 6.3.4.2
   ATP + L-glutamine + Water + UTP => ADP + CTP + L-glutamate + 2 proton + hydrogenphosphate  (cytosol)
   Genes: 1116183.3.2960_19.peg
   Rhea 26429; KEGG R00573; MetaNetX MNXR96945

5. dihydoorotic acid dehydrogenase (quinone8) (DHORD2), EC 1.3.5.2
   (S)-dihydroorotate + Ubiquinone-8 => Orotate + Ubiquinol-8  (cytosol)
   Genes: 1116183.3.892_12.peg
   MetaNetX MNXR68704

6. Orotidine-5-phosphate pyrophosphate phosphoribosyltransferase (OROTPT), EC 2.4.2.10
   Orotate + 5-Phospho-alpha-D-ribose 1-diphosphate => Orotidine 5-phosphate + Diphosphate  (cytosol)
   Genes: 1116183.3.4008_13.peg
   MetaNetX MNXR69599

7. Orotidine-5-Phosphate Decarboxylase (OMPDC), EC 4.1.1.23
   proton + Orotidine 5-phosphate => Carbon dioxide + UMP  (cytosol)
   Genes: 1116183.3.1351_14.peg
   Rhea 11599; KEGG R00965; MetaNetX MNXR102190

8. dihydroorotic acid (menaquinone-8) (DHORD5), EC 1.3.5.2
   (S)-dihydroorotate + Menaquinone 8 => Menaquinol 8 + Orotate  (cytosol)
   Genes: 1116183.3.892_12.peg
   MetaNetX MNXR26702

9. Uridine Kinase (ATP:Uridine) (URIK1), EC 2.7.1.213, 2.7.1.48
   ATP + Uridine => ADP + proton + UMP  (cytosol)
   Genes: ECP03048167_RS11105
   KEGG R00964; MetaNetX MNXR105162

10. cytidine kinase (dCTP:Cytidine) (URIK10), EC 2.7.1.48
   Cytidine + dCTP => CMP + dCDP + proton  (cytosol)
   Genes: ECP03048167_RS11105
   MetaNetX MNXR73903

11. cytidine kinase (dUTP:Cytidine) (URIK11), EC 2.7.1.48
   Cytidine + dUTP => CMP + dUDP + proton  (cytosol)
   Genes: ECP03048167_RS11105
   MetaNetX MNXR73904

12. cytidine kinase (dATP:Cytidine) (URIK12), EC 2.7.1.48
   Cytidine + dATP => CMP + dADP + proton  (cytosol)
   Genes: ECP03048167_RS11105
   MetaNetX MNXR59265

13. cytidine kinase (dGTP:Cytidine) (URIK13), EC 2.7.1.48
   Cytidine + dGTP => CMP + dGDP + proton  (cytosol)
   Genes: ECP03048167_RS11105
   MetaNetX MNXR73843

14. cytidine kinase (dTTP:Cytidine) (URIK14), EC 2.7.1.48
   Cytidine + dTTP => CMP + dTDP + proton  (cytosol)
   Genes: ECP03048167_RS11105
   MetaNetX MNXR73844

15. uridine kinase (GTP:Uridine) (URIK2), EC 2.7.1.48
   GTP + Uridine => GDP + proton + UMP  (cytosol)
   Genes: ECP03048167_RS11105
   KEGG R00968; MetaNetX MNXR105163

16. uridine kinase (ITP:Uridine) (URIK3), EC 2.7.1.48
   ITP(3-) + Uridine => proton + IDP(3-) + UMP  (cytosol)
   Genes: ECP03048167_RS11105
   KEGG R00970; MetaNetX MNXR105164

17. uridine kinase (UTP:Uridine) (URIK4), EC 2.7.1.48
   Uridine + UTP => proton + UDP + UMP  (cytosol)
   Genes: ECP03048167_RS11105
   MetaNetX MNXR73712

18. uridine kinase (dCTP:Uridine) (URIK5), EC 2.7.1.48
   dCTP + Uridine => dCDP + proton + UMP  (cytosol)
   Genes: ECP03048167_RS11105
   MetaNetX MNXR73895

19. uridine kinase (dUTP:Uridine) (URIK6), EC 2.7.1.48
   dUTP + Uridine => dUDP + proton + UMP  (cytosol)
   Genes: ECP03048167_RS11105
   MetaNetX MNXR73896

20. uridine kinase (dATP:Uridine) (URIK7), EC 2.7.1.48
   dATP + Uridine => dADP + proton + UMP  (cytosol)
   Genes: ECP03048167_RS11105
   MetaNetX MNXR59266

21. uridine kinase (dGTP:Uridine) (URIK8), EC 2.7.1.48
   dGTP + Uridine => dGDP + proton + UMP  (cytosol)
   Genes: ECP03048167_RS11105
   MetaNetX MNXR73814

22. uridine kinase (dTTP:Uridine) (URIK9), EC 2.7.1.48
   dTTP + Uridine => dTDP + proton + UMP  (cytosol)
   Genes: ECP03048167_RS11105
   MetaNetX MNXR73845

23. yUMP synthetase (YUMPS), EC 4.2.1.70
   alpha-D-Ribose 5-phosphate + uracil <=> Water + Pseudouridine 5-phosphate  (cytosol)
   Genes: (ECP03048167_RS12480 and ECP03048167_RS17565) or (ECP03048167_RS05570 and ECP03048167_RS06155 and ECP03048167_RS14245 and ECP03048167_RS06740 and ECP03048167_RS11845 and ECP03048167_RS00105)
   MetaNetX MNXR70083